KBase model GCF_001412595.1: Glycerolipid metabolism
Organism: Massilia sp. WG5
3 reactions and 14 genes.
The model file names no subsystems; reactions are grouped by the subsystem or pathway that their identifiers have in BiGG, VMH, KEGG or MetaCyc, so a group may be only a fragment of its pathway.

1. ATP:glycerol 3-phosphotransferase, EC 2.7.1.30
   ATP + Glycerol <=> ADP + H+ + Glycerol-3-phosphate  (cytosol)
   Genes: AM586_RS05695

2. Glycerol:NAD+ oxidoreductase, EC 1.1.1.-, 1.1.1.1, 1.1.1.21
   NAD + Glycerol <=> NADH + H+ + D-Glyceraldehyde  (cytosol)
   Genes: AM586_RS23325 and AM586_RS00925 and AM586_RS01195 and AM586_RS13965

3. D-Glyceraldehyde:NAD+ oxidoreductase, EC 1.2.1.3
   H2O + NAD + D-Glyceraldehyde => NADH + 2 H+ + Glycerate  (cytosol)
   Genes: AM586_RS06430 and AM586_RS16850 and AM586_RS11175 and AM586_RS04635 and AM586_RS11340 and AM586_RS06095 and AM586_RS27530 and AM586_RS25610 and AM586_RS27515